SRR9206344.asm1 (Gibbons-Lab/2021_microbiome_course_data): Citric Acid Cycle
Organism: an organism or community that the file does not name
12 reactions and 12 genes.
The model file names no subsystems; reactions are grouped by the subsystem or pathway that their identifiers have in BiGG, VMH, KEGG or MetaCyc, so a group may be only a fragment of its pathway.

1. Aconitate hydratase (ACONT), EC 4.2.1.3
   Citrate ⇌ Isocitrate  (cytosol)
   Genes: k141_21_27 or (k141_21_26 and k141_21_27)

2. Aconitase (half-reaction B, Isocitrate hydro-lyase) (ACONTb), EC 4.2.1.3
   Cis-Aconitate + H2O ⇌ Isocitrate  (cytosol)
   Genes: k141_21_27

3. Isocitrate dehydrogenase (NADP) (ICDHyr), EC 1.1.1.42
   Isocitrate + NADP+ ⇌ 2-Oxoglutarate + CO2 + NADPH  (cytosol)
   Genes: k141_21_29

4. 2-Oxogluterate dehydrogenase (AKGDH), EC 1.2.1.52, 1.2.4.2, 1.8.1.4, 2.3.1.61
   2-Oxoglutarate + CoA + NAD+ → CO2 + NADH + Succinyl-CoA  (cytosol)
   Genes: k141_23_1 or k141_42_172 or (k141_23_1 and k141_42_172)

5. MNXR84838 (KGD2)
   2-Oxoglutarate + CoA + 2 Oxidized ferredoxin → CO2 + 2 Reduced ferredoxin + H+ + Succinyl-CoA  (cytosol)
   Genes: k141_65_156 and k141_65_157

6. Aconitase (half-reaction A, Citrate hydro-lyase) (ACONTa), EC 4.2.1.3
   Citrate ⇌ Cis-Aconitate + H2O  (cytosol)
   Genes: k141_21_27

7. FRD, EC 1.3.5.1
   FADH2 + Fumarate → FAD + Succinate  (cytosol)
   Genes: k141_48_295

8. Fumarate reductase (FRD2)
   Fumarate + Menaquinol 8 → Menaquinone 8 + Succinate  (cytosol)
   Genes: k141_1_72 or k141_48_295 or (k141_1_72 and k141_48_295)

9. Fumarate reductase (FRD3), EC 1.3.99.1
   2-Demethylmenaquinol 8 + Fumarate → 2-Demethylmenaquinone 8 + Succinate  (cytosol)
   Genes: k141_1_72 or k141_48_295 or (k141_1_72 and k141_48_295)

10. Fumarase (FUM), EC 4.2.1.2
   Fumarate + H2O ⇌ L-Malate  (cytosol)
   Genes: k141_42_176 or k141_48_214

11. Malate dehydrogenase (MDH), EC 1.1.1.299, 1.1.1.37
   L-Malate + NAD+ ⇌ H+ + NADH + Oxaloacetate  (cytosol)
   Genes: k141_48_322

12. Succinate dehydrogenase (SUCD1), EC 1.3.5.1
   FADH2 + Fumarate → FAD + Succinate  (cytosol)
   Genes: k141_1_72 or k141_48_295